Pathway: Biosynthesis of cofactors - Salmonella enterica subsp. enterica serovar Enteritidis P125109 (part 1 of 2)
KEGG pathway set01240
Organism: Salmonella enterica subsp. enterica serovar Enteritidis P125109 (Prokaryotes > Bacteria > Enterobacteria > Salmonella)
The steps and any description are KEGG's general ones. This genome's genes are matched to them by orthology.
Class: Pathway map

[Heme biosynthesis, plants and bacteria, glutamate => heme (module M00121, complete in this genome)]
(1) L-Glutamate => L-Glutamyl-tRNA(Glu). tRNA(Glu) + L-Glutamate + ATP <=> L-Glutamyl-tRNA(Glu) + Diphosphate + AMP (R05578, EC 6.1.1.17). Catalysed by glutamyl-tRNA synthetase: gltX (SEN2399).
(2) L-Glutamyl-tRNA(Glu) => (S)-4-Amino-5-oxopentanoate. L-Glutamyl-tRNA(Glu) + NADPH + H+ <=> (S)-4-Amino-5-oxopentanoate + tRNA(Glu) + NADP+ (R04109, EC 1.2.1.70). Catalysed by glutamyl-tRNA reductase: hemA (SEN1262).
(3) (S)-4-Amino-5-oxopentanoate => 5-Aminolevulinate. 5-Aminolevulinate <=> (S)-4-Amino-5-oxopentanoate (R02272, EC 5.4.3.8). Catalysed by glutamate-1-semialdehyde 2,1-aminomutase: hemL (SEN0207).
(4) 5-Aminolevulinate => Porphobilinogen. 2 5-Aminolevulinate <=> Porphobilinogen + 2 H2O (R00036, EC 4.2.1.24). Catalysed by porphobilinogen synthase: hemB (SEN0355).
(5) Porphobilinogen => Hydroxymethylbilane. 4 Porphobilinogen + H2O <=> Hydroxymethylbilane + 4 Ammonia (R00084, EC 2.5.1.61). Catalysed by hydroxymethylbilane synthase: hemC (SEN3739).
(6) Hydroxymethylbilane => Uroporphyrinogen III. Hydroxymethylbilane <=> Uroporphyrinogen III + H2O (R03165, EC 4.2.1.75). Catalysed by uroporphyrinogen-III synthase: hemD (SEN3738).
(7) Uroporphyrinogen III => Coproporphyrinogen III. Uroporphyrinogen III <=> Coproporphyrinogen III + 4 CO2 (R03197, EC 4.1.1.37). Catalysed by uroporphyrinogen decarboxylase: hemE (SEN3953).
(8) Coproporphyrinogen III => Protoporphyrinogen IX. Coproporphyrinogen III + Oxygen <=> Protoporphyrinogen IX + 2 CO2 + 2 H2O (R03220, EC 1.3.3.3). Catalysed by coproporphyrinogen III oxidase: hemF (SEN2432). Alternatively: Coproporphyrinogen III + 2 S-Adenosyl-L-methionine <=> Protoporphyrinogen IX + 2 CO2 + 2 L-Methionine + 2 5'-Deoxyadenosine (R06895, EC 1.3.98.3). Catalysed by oxygen-independent coproporphyrinogen III oxidase: hemN (SEN3792), SEN3799.
(9) Protoporphyrinogen IX => Protoporphyrin. Protoporphyrinogen IX + 3 Quinone <=> Protoporphyrin + 3 Hydroquinone (R09489, EC 1.3.5.3). Catalysed by menaquinone-dependent protoporphyrinogen oxidase: hemG (SEN3781).
(10) Protoporphyrin => Heme. Protoporphyrin + Fe2+ <=> Heme + 2 H+ (R00310, EC 4.98.1.1). Catalysed by protoporphyrin/coproporphyrin ferrochelatase: hemH (SEN0470).

[Cobalamin biosynthesis, cobyrinate a,c-diamide => cobalamin (module M00122, complete in this genome)]
(1) Cob(II)yrinate a,c diamide => Adenosyl cobyrinate a,c diamide. 2 ATP + 2 Cob(II)yrinate a,c diamide + [Reduced NADPH---hemoprotein reductase] <=> 2 Triphosphate + 2 Adenosyl cobyrinate a,c diamide + [Oxidized NADPH---hemoprotein reductase] (R12184, EC 2.5.1.17). Catalysed by cob(I)alamin adenosyltransferase: btuR (SEN1315).
(2) Adenosyl cobyrinate a,c diamide => Adenosyl cobyrinate hexaamide. Adenosyl cobyrinate a,c diamide + 4 L-Glutamine + 4 ATP + 4 H2O <=> Adenosyl cobyrinate hexaamide + 4 L-Glutamate + 4 Orthophosphate + 4 ADP (R05225, EC 6.3.5.10). Catalysed by adenosylcobyric acid synthase: cbiP (SEN2017).
(3) Adenosyl cobyrinate hexaamide => Adenosyl cobinamide. ATP + Adenosyl cobyrinate hexaamide + (R)-1-Aminopropan-2-ol <=> ADP + Orthophosphate + Adenosyl cobinamide (R07302, EC 6.3.1.10). Catalysed by adenosylcobinamide-phosphate synthase: cibB (SEN2032).
(4) Adenosyl cobinamide => Adenosyl cobinamide phosphate. Adenosyl cobinamide + ATP <=> Adenosyl cobinamide phosphate + ADP (R05221, EC 2.7.1.156). Catalysed by adenosylcobinamide kinase / adenosylcobinamide-phosphate guanylyltransferase: cobU (SEN2016). Alternatively: Adenosyl cobinamide + GTP <=> Adenosyl cobinamide phosphate + GDP (R06558, EC 2.7.1.156). Catalysed by adenosylcobinamide kinase / adenosylcobinamide-phosphate guanylyltransferase: cobU.
* Alternative to steps 3-4: Adenosyl cobyrinate hexaamide => Adenosyl cobinamide phosphate. Adenosyl cobyrinate hexaamide + D-1-Aminopropan-2-ol O-phosphate + ATP <=> Adenosyl cobinamide phosphate + ADP + Orthophosphate (R06529, EC 6.3.1.10). Catalysed by adenosylcobinamide-phosphate synthase: cibB.
(5) Adenosyl cobinamide phosphate => Adenosine-GDP-cobinamide. Adenosyl cobinamide phosphate + GTP <=> Adenosine-GDP-cobinamide + Diphosphate (R05222, EC 2.7.7.62). Catalysed by adenosylcobinamide kinase / adenosylcobinamide-phosphate guanylyltransferase: cobU.
(6) New starting compound: Dimethylbenzimidazole => N1-(5-Phospho-alpha-D-ribosyl)-5,6-dimethylbenzimidazole. Nicotinate D-ribonucleotide + Dimethylbenzimidazole <=> Nicotinate + N1-(5-Phospho-alpha-D-ribosyl)-5,6-dimethylbenzimidazole + H+ (R04148, EC 2.4.2.21). Catalysed by nicotinate-nucleotide--dimethylbenzimidazole phosphoribosyltransferase: cobT (SEN2014).
(7) N1-(5-Phospho-alpha-D-ribosyl)-5,6-dimethylbenzimidazole => alpha-Ribazole. N1-(5-Phospho-alpha-D-ribosyl)-5,6-dimethylbenzimidazole + H2O <=> alpha-Ribazole + Orthophosphate (R04594, EC 3.1.3.73). Catalysed by alpha-ribazole phosphatase: cobC (SEN0612).
(8) Adenosine-GDP-cobinamide + alpha-Ribazole => Cobamide coenzyme. Cobamide coenzyme + GMP <=> Adenosine-GDP-cobinamide + alpha-Ribazole (R05223, EC 2.7.8.26). Catalysed by adenosylcobinamide-GDP ribazoletransferase: cobS (SEN2015).

[Pimeloyl-ACP biosynthesis, BioC-BioH pathway, malonyl-ACP => pimeloyl-ACP (module M00572, complete in this genome)]
(1) Malonyl-[acyl-carrier protein] => Malonyl-[acp] methyl ester. S-Adenosyl-L-methionine + Malonyl-[acyl-carrier protein] <=> S-Adenosyl-L-homocysteine + Malonyl-[acp] methyl ester (R09543, EC 2.1.1.197). Catalysed by malonyl-CoA O-methyltransferase: bioC (SEN0741).
(2) Malonyl-[acp] methyl ester => 3-Ketoglutaryl-[acp] methyl ester. Malonyl-[acp] methyl ester + Malonyl-[acyl-carrier protein] <=> 3-Ketoglutaryl-[acp] methyl ester + CO2 + Acyl-carrier protein (R10115, EC 2.3.1.179, 2.3.1.41). Catalysed by 3-oxoacyl-[acyl-carrier-protein] synthase I: fabB (SEN2360); 3-oxoacyl-[acyl-carrier-protein] synthase II: fabF (SEN1852).
(3) 3-Ketoglutaryl-[acp] methyl ester => 3-Hydroxyglutaryl-[acp] methyl ester. 3-Ketoglutaryl-[acp] methyl ester + NADPH + H+ <=> 3-Hydroxyglutaryl-[acp] methyl ester + NADP+ (R10116, EC 1.1.1.100). Catalysed by 3-oxoacyl-[acyl-carrier protein] reductase: fabG (SEN1854).
(4) 3-Hydroxyglutaryl-[acp] methyl ester => Enoylglutaryl-[acp] methyl ester. 3-Hydroxyglutaryl-[acp] methyl ester <=> Enoylglutaryl-[acp] methyl ester + H2O (R10117, EC 4.2.1.59). Catalysed by 3-hydroxyacyl-[acyl-carrier-protein] dehydratase: fabZ (SEN0234).
(5) Enoylglutaryl-[acp] methyl ester => Glutaryl-[acp] methyl ester. Enoylglutaryl-[acp] methyl ester + NADPH + H+ <=> Glutaryl-[acp] methyl ester + NADP+ (R10118, EC 1.3.1.10). Catalysed by enoyl-[acyl-carrier protein] reductase I: fabI (SEN1332).
(6) Glutaryl-[acp] methyl ester => 3-Ketopimeloyl-[acp] methyl ester. Glutaryl-[acp] methyl ester + Malonyl-[acyl-carrier protein] <=> 3-Ketopimeloyl-[acp] methyl ester + CO2 + Acyl-carrier protein (R10119, EC 2.3.1.179, 2.3.1.41). Catalysed by 3-oxoacyl-[acyl-carrier-protein] synthase I: fabB; 3-oxoacyl-[acyl-carrier-protein] synthase II: fabF.
(7) 3-Ketopimeloyl-[acp] methyl ester => 3-Hydroxypimeloyl-[acp] methyl ester. 3-Ketopimeloyl-[acp] methyl ester + NADPH + H+ <=> 3-Hydroxypimeloyl-[acp] methyl ester + NADP+ (R10120, EC 1.1.1.100). Catalysed by 3-oxoacyl-[acyl-carrier protein] reductase: fabG.
(8) 3-Hydroxypimeloyl-[acp] methyl ester => Enoylpimeloyl-[acp] methyl ester. 3-Hydroxypimeloyl-[acp] methyl ester <=> Enoylpimeloyl-[acp] methyl ester + H2O (R10121, EC 4.2.1.59). Catalysed by 3-hydroxyacyl-[acyl-carrier-protein] dehydratase: fabZ.
(9) Enoylpimeloyl-[acp] methyl ester => Pimeloyl-[acyl-carrier protein] methyl ester. Enoylpimeloyl-[acp] methyl ester + NADPH + H+ <=> Pimeloyl-[acyl-carrier protein] methyl ester + NADP+ (R10122, EC 1.3.1.10). Catalysed by enoyl-[acyl-carrier protein] reductase I: fabI.
(10) Pimeloyl-[acyl-carrier protein] methyl ester => Pimeloyl-[acyl-carrier protein]. Pimeloyl-[acyl-carrier protein] methyl ester + H2O <=> Pimeloyl-[acyl-carrier protein] + Methanol (R09725, EC 3.1.1.85). Catalysed by pimeloyl-[acyl-carrier protein] methyl ester esterase: bioH (SEN3335).

[Riboflavin biosynthesis, plants and bacteria, GTP => riboflavin/FMN/FAD (module M00125, complete in this genome)]
(1) GTP => 2,5-Diamino-6-(5-phospho-D-ribosylamino)pyrimidin-4(3H)-one. GTP + 4 H2O <=> Formate + 2,5-Diamino-6-(5-phospho-D-ribosylamino)pyrimidin-4(3H)-one + 2 Orthophosphate (R00425, EC 3.5.4.25). Catalysed by GTP cyclohydrolase II: ribA (SEN1322).
(2) 2,5-Diamino-6-(5-phospho-D-ribosylamino)pyrimidin-4(3H)-one => 5-Amino-6-(5'-phosphoribosylamino)uracil. 2,5-Diamino-6-(5-phospho-D-ribosylamino)pyrimidin-4(3H)-one + H2O <=> 5-Amino-6-(5'-phosphoribosylamino)uracil + Ammonia (R03459, EC 3.5.4.26). Catalysed by diaminohydroxyphosphoribosylaminopyrimidine deaminase / 5-amino-6-(5-phosphoribosylamino)uracil reductase: ribD (SEN0398).
(3) 5-Amino-6-(5'-phosphoribosylamino)uracil => 5-Amino-6-(5'-phospho-D-ribitylamino)uracil. 5-Amino-6-(5'-phospho-D-ribitylamino)uracil + NADP+ <=> 5-Amino-6-(5'-phosphoribosylamino)uracil + NADPH + H+ (R03458, EC 1.1.1.193). Catalysed by diaminohydroxyphosphoribosylaminopyrimidine deaminase / 5-amino-6-(5-phosphoribosylamino)uracil reductase: ribD.
(4) 5-Amino-6-(5'-phospho-D-ribitylamino)uracil => 5-Amino-6-(1-D-ribitylamino)uracil. 5-Amino-6-(5'-phospho-D-ribitylamino)uracil + H2O <=> 5-Amino-6-(1-D-ribitylamino)uracil + Orthophosphate (R07280, EC 3.1.3.104). Catalysed by FMN hydrolase / 5-amino-6-(5-phospho-D-ribitylamino)uracil phosphatase: SEN0813; FMN hydrolase / 5-amino-6-(5-phospho-D-ribitylamino)uracil phosphatase: yigB (SEN3747).
(5) New starting compound: D-Ribulose 5-phosphate => L-3,4-Dihydroxybutan-2-one 4-phosphate. D-Ribulose 5-phosphate <=> L-3,4-Dihydroxybutan-2-one 4-phosphate + Formate (R07281, EC 4.1.99.12). Catalysed by 3,4-dihydroxy 2-butanone 4-phosphate synthase: ribB (SEN3037).
(6) 5-Amino-6-(1-D-ribitylamino)uracil + L-3,4-Dihydroxybutan-2-one 4-phosphate => 6,7-Dimethyl-8-(D-ribityl)lumazine. 5-Amino-6-(1-D-ribitylamino)uracil + L-3,4-Dihydroxybutan-2-one 4-phosphate <=> 6,7-Dimethyl-8-(D-ribityl)lumazine + 2 H2O + Orthophosphate (R04457, EC 2.5.1.78). Catalysed by 6,7-dimethyl-8-ribityllumazine synthase: ribH (SEN0399).
(7) 6,7-Dimethyl-8-(D-ribityl)lumazine => Riboflavin. 2 6,7-Dimethyl-8-(D-ribityl)lumazine <=> Riboflavin + 5-Amino-6-(1-D-ribitylamino)uracil (R00066, EC 2.5.1.9). Catalysed by riboflavin synthase: ribE (SEN1621).
(8) Riboflavin => FMN. ATP + Riboflavin <=> ADP + FMN (R00549, EC 2.7.1.26). Catalysed by riboflavin kinase / FMN adenylyltransferase: ribF (SEN0045).
(9) FMN => FAD. ATP + FMN <=> Diphosphate + FAD (R00161, EC 2.7.7.2). Catalysed by riboflavin kinase / FMN adenylyltransferase: ribF.

[Menaquinone biosynthesis, chorismate (+ polyprenyl-PP) => menaquinol (module M00116, complete in this genome)]
(1) Chorismate <=> Isochorismate (R01717, EC 5.4.4.2). Catalysed by menaquinone-specific isochorismate synthase: menF (SEN2292).
(2) Isochorismate => 2-Succinyl-5-enolpyruvyl-6-hydroxy-3-cyclohexene-1-carboxylate. Isochorismate + 2-Oxoglutarate <=> 2-Succinyl-5-enolpyruvyl-6-hydroxy-3-cyclohexene-1-carboxylate + CO2 (R08165, EC 2.2.1.9). Catalysed by 2-succinyl-5-enolpyruvyl-6-hydroxy-3-cyclohexene-1-carboxylate synthase: menD (SEN2291).
(3) 2-Succinyl-5-enolpyruvyl-6-hydroxy-3-cyclohexene-1-carboxylate => (1R,6R)-6-Hydroxy-2-succinylcyclohexa-2,4-diene-1-carboxylate. 2-Succinyl-5-enolpyruvyl-6-hydroxy-3-cyclohexene-1-carboxylate <=> (1R,6R)-6-Hydroxy-2-succinylcyclohexa-2,4-diene-1-carboxylate + Pyruvate (R08166, EC 4.2.99.20). Catalysed by 2-succinyl-6-hydroxy-2,4-cyclohexadiene-1-carboxylate synthase: yfbB (SEN2290).
(4) (1R,6R)-6-Hydroxy-2-succinylcyclohexa-2,4-diene-1-carboxylate => 2-Succinylbenzoate. 2-Succinylbenzoate + H2O <=> (1R,6R)-6-Hydroxy-2-succinylcyclohexa-2,4-diene-1-carboxylate (R04031, EC 4.2.1.113). Catalysed by o-succinylbenzoate synthase: menC (SEN2288).
(5) 2-Succinylbenzoate => 2-Succinylbenzoyl-CoA. ATP + 2-Succinylbenzoate + CoA <=> AMP + Diphosphate + 2-Succinylbenzoyl-CoA (R04030, EC 6.2.1.26). Catalysed by o-succinylbenzoate---CoA ligase: menE (SEN2287).
(6) 2-Succinylbenzoyl-CoA => 1,4-Dihydroxy-2-naphthoyl-CoA. 2-Succinylbenzoyl-CoA <=> 1,4-Dihydroxy-2-naphthoyl-CoA + H2O (R07263, EC 4.1.3.36). Catalysed by naphthoate synthase: menB (SEN2289).
(7) 1,4-Dihydroxy-2-naphthoyl-CoA => 1,4-Dihydroxy-2-naphthoate. 1,4-Dihydroxy-2-naphthoyl-CoA + H2O <=> 1,4-Dihydroxy-2-naphthoate + CoA (R07262, EC 3.1.2.28). Catalysed by 1,4-dihydroxy-2-naphthoyl-CoA hydrolase: SEN1679.
(8) 1,4-Dihydroxy-2-naphthoate + all-trans-Polyprenyl diphosphate => Demethylmenaquinol. all-trans-Polyprenyl diphosphate + 1,4-Dihydroxy-2-naphthoate <=> Demethylmenaquinol + Diphosphate + CO2 (R10757, EC 2.5.1.74). Catalysed by 1,4-dihydroxy-2-naphthoate polyprenyltransferase: menA (SEN3880).
(9) Demethylmenaquinol => Menaquinol. Demethylmenaquinol + S-Adenosyl-L-methionine <=> Menaquinol + S-Adenosyl-L-homocysteine (R09736, EC 2.1.1.163). Catalysed by demethylmenaquinone methyltransferase / 2-methoxy-6-polyprenyl-1,4-benzoquinol methylase: ubiE (SEN3765).

[Ubiquinone biosynthesis, prokaryotes, chorismate (+ polyprenyl-PP) => ubiquinol (module M00117, complete in this genome)]
(1) Chorismate <=> 4-Hydroxybenzoate. 4-Hydroxybenzoate + Pyruvate <=> Chorismate (R01302, EC 4.1.3.40). Catalysed by chorismate lyase: ubiC (SEN4002).
(2) 4-Hydroxybenzoate + all-trans-Polyprenyl diphosphate => 4-Hydroxy-3-polyprenylbenzoate. all-trans-Polyprenyl diphosphate + 4-Hydroxybenzoate <=> 4-Hydroxy-3-polyprenylbenzoate + Diphosphate (R05000, EC 2.5.1.39). Catalysed by 4-hydroxybenzoate polyprenyltransferase: ubiA (SEN4003).
(3) 4-Hydroxy-3-polyprenylbenzoate => 2-Polyprenylphenol. 2-Polyprenylphenol + CO2 <=> 4-Hydroxy-3-polyprenylbenzoate (R04985, EC 4.1.1.98). Catalysed by 4-hydroxy-3-polyprenylbenzoate decarboxylase: yigC (SEN3773); flavin prenyltransferase: ubiX (SEN2338), SEN2760.
(4) 2-Polyprenylphenol => 2-Polyprenyl-6-hydroxyphenol. 2-Polyprenylphenol + NADPH + H+ + Oxygen <=> 2-Polyprenyl-6-hydroxyphenol + NADP+ + H2O (R08768, EC 1.14.13.240). Catalysed by 2-polyprenylphenol 6-hydroxylase: visC (SEN2899).
(5) 2-Polyprenyl-6-hydroxyphenol => 2-Polyprenyl-6-methoxyphenol. 2-Polyprenyl-6-hydroxyphenol + S-Adenosyl-L-methionine <=> 2-Polyprenyl-6-methoxyphenol + S-Adenosyl-L-homocysteine (R08769, EC 2.1.1.222). Catalysed by 2-polyprenyl-6-hydroxyphenyl methylase / 3-demethylubiquinone-9 3-methyltransferase: ubiG (SEN2258).
(6) 2-Polyprenyl-6-methoxyphenol => 2-Methoxy-6-all-trans-polyprenyl-1,4-benzoquinol. 2-Polyprenyl-6-methoxyphenol + Oxygen <=> 2-Methoxy-6-all-trans-polyprenyl-1,4-benzoquinol + H2O (R12658, EC 1.14.13.-). Catalysed by 2-octaprenyl-6-methoxyphenol hydroxylase: ubiH (SEN2900).
(7) 2-Methoxy-6-all-trans-polyprenyl-1,4-benzoquinol => 5-Methoxy-2-methyl-3-(all-trans-polyprenyl)benzene-1,4-diol. S-Adenosyl-L-methionine + 2-Methoxy-6-all-trans-polyprenyl-1,4-benzoquinol <=> S-Adenosyl-L-homocysteine + 5-Methoxy-2-methyl-3-(all-trans-polyprenyl)benzene-1,4-diol (R09737, EC 2.1.1.201). Catalysed by demethylmenaquinone methyltransferase / 2-methoxy-6-polyprenyl-1,4-benzoquinol methylase: ubiE.
(8) 5-Methoxy-2-methyl-3-(all-trans-polyprenyl)benzene-1,4-diol => 3-Demethylubiquinol. 5-Methoxy-2-methyl-3-(all-trans-polyprenyl)benzene-1,4-diol + Reduced acceptor + Oxygen <=> 3-Demethylubiquinol + Acceptor + H2O (R12067, EC 1.14.99.60). Catalysed by 3-demethoxyubiquinol 3-hydroxylase: ubiF (SEN0640).
(9) 3-Demethylubiquinol => Ubiquinol. S-Adenosyl-L-methionine + 3-Demethylubiquinol <=> S-Adenosyl-L-homocysteine + Ubiquinol (R12657, EC 2.1.1.64). Catalysed by 2-polyprenyl-6-hydroxyphenyl methylase / 3-demethylubiquinone-9 3-methyltransferase: ubiG.

[Thiamine biosynthesis, prokaryotes, AIR (+ DXP/tyrosine) => TMP/TPP (module M00127, complete in this genome)]
(1) Sulfur-carrier protein => Adenylyl-[sulfur-carrier protein]. Sulfur-carrier protein + ATP <=> Adenylyl-[sulfur-carrier protein] + Diphosphate (R07459, EC 2.7.7.73). Catalysed by sulfur carrier protein ThiS adenylyltransferase: thiF (SEN3948).
(2) Adenylyl-[sulfur-carrier protein] => Thiocarboxy-[sulfur-carrier protein]. [Enzyme]-S-sulfanylcysteine + Adenylyl-[sulfur-carrier protein] + Reduced acceptor <=> AMP + Thiocarboxy-[sulfur-carrier protein] + [Enzyme]-cysteine + Acceptor (R07461, EC 2.8.1.4). Catalysed by tRNA uracil 4-sulfurtransferase: thiI (SEN0407).
(3) New starting compound: L-Tyrosine => Iminoglycine. L-Tyrosine + S-Adenosyl-L-methionine + Reduced acceptor <=> Iminoglycine + 4-Cresol + 5'-Deoxyadenosine + L-Methionine + Acceptor (R10246, EC 4.1.99.19). Catalysed by 2-iminoacetate synthase: thiH (SEN3945).
(4) 1-Deoxy-D-xylulose 5-phosphate + Iminoglycine + Thiocarboxy-[sulfur-carrier protein] => 2-[(2R,5Z)-2-Carboxy-4-methylthiazol-5(2H)-ylidene]ethyl phosphate. 1-Deoxy-D-xylulose 5-phosphate + Iminoglycine + Thiocarboxy-[sulfur-carrier protein] <=> 2-[(2R,5Z)-2-Carboxy-4-methylthiazol-5(2H)-ylidene]ethyl phosphate + Sulfur-carrier protein + 2 H2O (R10247, EC 2.8.1.10). Catalysed by thiazole synthase: thiG (SEN3946).
(5) 2-[(2R,5Z)-2-Carboxy-4-methylthiazol-5(2H)-ylidene]ethyl phosphate => 2-(2-Carboxy-4-methylthiazol-5-yl)ethyl phosphate. Reaction R09977. No gene is listed for this step.
(6) New starting compound: Aminoimidazole ribotide => 4-Amino-2-methyl-5-(phosphooxymethyl)pyrimidine. Aminoimidazole ribotide + S-Adenosyl-L-methionine <=> 4-Amino-2-methyl-5-(phosphooxymethyl)pyrimidine + 5'-Deoxyadenosine + L-Methionine + Formate + CO (R03472, EC 4.1.99.17). Catalysed by phosphomethylpyrimidine synthase: thiC (SEN3950).
(7) 4-Amino-2-methyl-5-(phosphooxymethyl)pyrimidine => 4-Amino-5-hydroxymethyl-2-methylpyrimidine diphosphate. ATP + 4-Amino-2-methyl-5-(phosphooxymethyl)pyrimidine <=> ADP + 4-Amino-5-hydroxymethyl-2-methylpyrimidine diphosphate (R04509, EC 2.7.4.7). Catalysed by hydroxymethylpyrimidine/phosphomethylpyrimidine kinase: thiD (SEN2142).
(8) 4-Amino-5-hydroxymethyl-2-methylpyrimidine diphosphate + 2-(2-Carboxy-4-methylthiazol-5-yl)ethyl phosphate => Thiamin monophosphate. 4-Amino-5-hydroxymethyl-2-methylpyrimidine diphosphate + 2-(2-Carboxy-4-methylthiazol-5-yl)ethyl phosphate <=> Thiamin monophosphate + Diphosphate + CO2 (R10712, EC 2.5.1.3). Catalysed by thiamine-phosphate pyrophosphorylase: thiE (SEN3949).
(9) Thiamin monophosphate => Thiamin diphosphate. ATP + Thiamin monophosphate <=> ADP + Thiamin diphosphate (R00617, EC 2.7.4.16). Catalysed by thiamine-monophosphate kinase: thiL (SEN0401).

[Siroheme biosynthesis, glutamyl-tRNA => siroheme (module M00846, complete in this genome)]
(1) L-Glutamyl-tRNA(Glu) => (S)-4-Amino-5-oxopentanoate. Reaction R04109 (hemA), as in step 2 of module M00121.
(2) (S)-4-Amino-5-oxopentanoate => 5-Aminolevulinate. Reaction R02272 (hemL), as in step 3 of module M00121.
(3) 5-Aminolevulinate => Porphobilinogen. Reaction R00036 (hemB), as in step 4 of module M00121.
(4) Porphobilinogen => Hydroxymethylbilane. Reaction R00084 (hemC), as in step 5 of module M00121.
(5) Hydroxymethylbilane => Uroporphyrinogen III. Reaction R03165 (hemD), as in step 6 of module M00121.
(6) Uroporphyrinogen III => Precorrin 2. 2 S-Adenosyl-L-methionine + Uroporphyrinogen III <=> 2 S-Adenosyl-L-homocysteine + Precorrin 2 (R03194, EC 2.1.1.107). Catalysed by uroporphyrin-III C-methyltransferase / precorrin-2 dehydrogenase / sirohydrochlorin ferrochelatase: cysG (SEN3304); uroporphyrin-III C-methyltransferase: hemX (SEN3737).
(7) Precorrin 2 => Sirohydrochlorin. Precorrin 2 + NAD+ <=> Sirohydrochlorin + NADH + H+ (R03947, EC 1.3.1.76). Catalysed by uroporphyrin-III C-methyltransferase / precorrin-2 dehydrogenase / sirohydrochlorin ferrochelatase: cysG.
(8) Sirohydrochlorin => Siroheme. Siroheme + 2 H+ <=> Fe2+ + Sirohydrochlorin (R02864, EC 4.99.1.4). Catalysed by uroporphyrin-III C-methyltransferase / precorrin-2 dehydrogenase / sirohydrochlorin ferrochelatase: cysG.

[Ubiquinone biosynthesis, O2-independent, prokaryotes, chorismate (+ polyprenyl-PP) => ubiquinol (module M00989, complete in this genome)]
(1) Chorismate <=> 4-Hydroxybenzoate. Reaction R01302 (ubiC), as in step 1 of module M00117.
(2) 4-Hydroxybenzoate + all-trans-Polyprenyl diphosphate => 4-Hydroxy-3-polyprenylbenzoate. Reaction R05000 (ubiA), as in step 2 of module M00117.
(3) 4-Hydroxy-3-polyprenylbenzoate => 2-Polyprenylphenol. Reaction R04985 (yigC, ubiX, SEN2760), as in step 3 of module M00117.
(4) 2-Polyprenylphenol => 2-Polyprenyl-6-hydroxyphenol. 2-Polyprenylphenol + Prephenate + Acceptor <=> 2-Polyprenyl-6-hydroxyphenol + Phenylpyruvate + CO2 + Reduced acceptor (R13439, EC 1.97.1.15). Catalysed by 2-(all-trans-polyprenyl)phenol 6-hydroxylase (prephenate) UbiU: yhbU (SEN3109); 2-(all-trans-polyprenyl)phenol 6-hydroxylase (prephenate) UbiV: yhbV (SEN3110).
(5) 2-Polyprenyl-6-hydroxyphenol => 2-Polyprenyl-6-methoxyphenol. Reaction R08769 (ubiG), as in step 5 of module M00117.
(6) 2-Polyprenyl-6-methoxyphenol => 2-Methoxy-6-all-trans-polyprenyl-1,4-benzoquinol. 2-Polyprenyl-6-methoxyphenol + Prephenate + Acceptor <=> 2-Methoxy-6-all-trans-polyprenyl-1,4-benzoquinol + Phenylpyruvate + CO2 + Reduced acceptor (R13440, EC 1.97.1.15). Catalysed by 2-(all-trans-polyprenyl)phenol 6-hydroxylase (prephenate) UbiU: yhbU; 2-(all-trans-polyprenyl)phenol 6-hydroxylase (prephenate) UbiV: yhbV.
(7) 2-Methoxy-6-all-trans-polyprenyl-1,4-benzoquinol => 5-Methoxy-2-methyl-3-(all-trans-polyprenyl)benzene-1,4-diol. Reaction R09737 (ubiE), as in step 7 of module M00117.
(8) 5-Methoxy-2-methyl-3-(all-trans-polyprenyl)benzene-1,4-diol => 3-Demethylubiquinol. 5-Methoxy-2-methyl-3-(all-trans-polyprenyl)benzene-1,4-diol + Prephenate + Acceptor <=> 3-Demethylubiquinol + Phenylpyruvate + CO2 + Reduced acceptor (R13441, EC 1.97.1.15). Catalysed by 2-(all-trans-polyprenyl)phenol 6-hydroxylase (prephenate) UbiU: yhbU; 2-(all-trans-polyprenyl)phenol 6-hydroxylase (prephenate) UbiV: yhbV.
(9) 3-Demethylubiquinol => Ubiquinol. Reaction R12657 (ubiG), as in step 9 of module M00117.

[Tetrahydrofolate biosynthesis, GTP => THF (module M00126, complete in this genome)]
(1) GTP => Formamidopyrimidine nucleoside triphosphate. GTP + H2O <=> Formamidopyrimidine nucleoside triphosphate (R00428, EC 3.5.4.16). Catalysed by GTP cyclohydrolase IA: folE (SEN2186).
(2) Formamidopyrimidine nucleoside triphosphate => 2,5-Diaminopyrimidine nucleoside triphosphate. Formamidopyrimidine nucleoside triphosphate + H2O <=> 2,5-Diaminopyrimidine nucleoside triphosphate + Formate (R05046, EC 3.5.4.16). Catalysed by GTP cyclohydrolase IA: folE.
(3) 2,5-Diaminopyrimidine nucleoside triphosphate <=> 2,5-Diamino-6-(5'-triphosphoryl-3',4'-trihydroxy-2'-oxopentyl)-amino-4-oxopyrimidine (R05048, EC 3.5.4.16). Catalysed by GTP cyclohydrolase IA: folE.
(4) 2,5-Diamino-6-(5'-triphosphoryl-3',4'-trihydroxy-2'-oxopentyl)-amino-4-oxopyrimidine => 7,8-Dihydroneopterin 3'-triphosphate. 7,8-Dihydroneopterin 3'-triphosphate + H2O <=> 2,5-Diamino-6-(5'-triphosphoryl-3',4'-trihydroxy-2'-oxopentyl)-amino-4-oxopyrimidine (R04639, EC 3.5.4.16). Catalysed by GTP cyclohydrolase IA: folE.
(5) 7,8-Dihydroneopterin 3'-triphosphate => Dihydroneopterin phosphate. 7,8-Dihydroneopterin 3'-triphosphate + H2O <=> Dihydroneopterin phosphate + Diphosphate (R04638, EC 3.6.1.67). Catalysed by dihydroneopterin triphosphate diphosphatase: ntpA (SEN1103).
(6) Dihydroneopterin phosphate => 7,8-Dihydroneopterin. Reaction R04621. No gene is listed for this step.
(7) 7,8-Dihydroneopterin => 6-(Hydroxymethyl)-7,8-dihydropterin. 7,8-Dihydroneopterin <=> Glycolaldehyde + 6-(Hydroxymethyl)-7,8-dihydropterin (R03504, EC 4.1.2.25). Catalysed by 7,8-dihydroneopterin aldolase/epimerase/oxygenase: folB (SEN3048).
(8) 6-(Hydroxymethyl)-7,8-dihydropterin => 6-Hydroxymethyl-7,8-dihydropterin diphosphate. ATP + 6-(Hydroxymethyl)-7,8-dihydropterin <=> AMP + 6-Hydroxymethyl-7,8-dihydropterin diphosphate (R03503, EC 2.7.6.3). Catalysed by 2-amino-4-hydroxy-6-hydroxymethyldihydropteridine diphosphokinase: folK (SEN0188).
(9) From the product of step 7: 6-(Hydroxymethyl)-7,8-dihydropterin => Dihydropteroate. 6-(Hydroxymethyl)-7,8-dihydropterin + 4-Aminobenzoate <=> Dihydropteroate + H2O (R03066, EC 2.5.1.15). Catalysed by dihydropteroate synthase: folP (SEN3128).
(10) From the product of step 8: 6-Hydroxymethyl-7,8-dihydropterin diphosphate => Dihydropteroate. 6-Hydroxymethyl-7,8-dihydropterin diphosphate + 4-Aminobenzoate <=> Diphosphate + Dihydropteroate (R03067, EC 2.5.1.15). Catalysed by dihydropteroate synthase: folP.
(11) Dihydropteroate => Dihydrofolate. ATP + Dihydropteroate + L-Glutamate <=> ADP + Orthophosphate + Dihydrofolate (R02237, EC 6.3.2.12, 6.3.2.17). Catalysed by dihydrofolate synthase / folylpolyglutamate synthase: folC (SEN2347).
(12) Dihydrofolate <=> Tetrahydrofolate. Tetrahydrofolate + NAD+ <=> Dihydrofolate + NADH + H+ (R00936, EC 1.5.1.3). Catalysed by dihydrofolate reductase: folA (SEN0089). Alternatively: Tetrahydrofolate + NADP+ <=> Dihydrofolate + NADPH + H+ (R00939, EC 1.5.1.3). Catalysed by dihydrofolate reductase: folA.

[Pyridoxal phosphate biosynthesis, erythrose-4P => pyridoxal-P (module M00124, complete in this genome)]
(1) D-Erythrose 4-phosphate <=> 4-Phospho-D-erythronate. D-Erythrose 4-phosphate + NAD+ + H2O <=> 4-Phospho-D-erythronate + NADH + H+ (R01825, EC 1.2.1.72). Catalysed by D-erythrose 4-phosphate dehydrogenase: epd (SEN2913).
(2) 4-Phospho-D-erythronate <=> 2-Oxo-3-hydroxy-4-phosphobutanoate. 4-Phospho-D-erythronate + NAD+ <=> 2-Oxo-3-hydroxy-4-phosphobutanoate + NADH + H+ (R04210, EC 1.1.1.290). Catalysed by erythronate-4-phosphate dehydrogenase: pdxB (SEN2352).
